One subsystem of AGORA2 Bacteroides ureolyticus DSM 20703, a genome-scale metabolic model of Bacteroides ureolyticus DSM 20703, version 2.01: 4 reactions and 5 genes.

1. D-Fructose 1-Phosphate D-Glyceraldehyde-3-Phosphate-Lyase, EC 4.1.2.13
   D-Fructose 1-phosphate <=> Dihydroxyacetone phosphate + D-Glyceraldehyde  (cytosol)
   Genes: g.29563.CDS.1304
   Rhea 30854; KEGG R02568; MetaNetX MNXR99460

2. Triokinase, EC 2.7.1.28
   ATP + D-Glyceraldehyde => ADP + Glyceraldehyde 3-phosphate + H+  (cytosol)
   Genes: g.29563.CDS.1356
   KEGG R01059; MetaNetX MNXR104940

3. Phosphomannomutase, EC 5.4.2.8
   D-Mannose 1-phosphate <=> D-Mannose 6-phosphate  (cytosol)
   Genes: g.29563.CDS.155 or g.29563.CDS.923
   Rhea 11143; KEGG R01818; MetaNetX MNXR101729

4. xylose isomerase, EC 5.3.1.5
   D-glucose <=> D-Fructose  (cytosol)
   Genes: g.29563.CDS.1443
   MetaNetX MNXR93649

Subsystem: Fructose and mannose metabolism